Gut microbiome atlas model msp_0659: Pentose phosphate pathway
Organism: Caecibacter massiliensis == Megasphaera hexanoica (metagenomic species pangenome msp_0659)
14 reactions.
The model file names no subsystems; reactions are grouped by the subsystem or pathway that their identifiers have in BiGG, VMH, KEGG or MetaCyc, so a group may be only a fragment of its pathway.

reaction | equation | compartment | EC | gene rule | PMID
rxn00778: D-Ribose 1,5-phosphomutase | Ribose 1-phosphate <-> ribose-5-phosphate | cytosol | 5.4.2.2, 5.4.2.7 | - | -
rxn00770: ATP:D-ribose-5-phosphate pyrophosphotransferase | ATP + ribose-5-phosphate -> AMP + PRPP | cytosol | 2.7.6.1 | - | -
rxn00777: D-Ribose-5-phosphate ketol-isomerase | ribose-5-phosphate <-> D-Ribulose5-phosphate | cytosol | 5.3.1.6 | - | -
rxn01115: 6-Phospho-D-gluconate:NADP+ 2-oxidoreductase (decarboxylating) | NADP + 6-Phospho-D-gluconate <-> NADPH + CO2 + D-Ribulose5-phosphate | cytosol | 1.1.1.44 | - | -
rxn01116: D-Ribulose-5-phosphate 3-epimerase | D-Ribulose5-phosphate <-> D-Xylulose5-phosphate | cytosol | 5.1.3.1 | - | -
rxn01187: D-Xylulose 5-phosphate D-glyceraldehyde-3-phosphate-lyase | Phosphate + H+ + D-Xylulose5-phosphate -> H2O + Glyceraldehyde3-phosphate + Acetylphosphate | cytosol | 4.1.2.9 | - | -
rxn00784: 2-Deoxy-D-ribose-5-phosphate acetaldehyde-lyase | deoxyribose-5-phosphate <-> Acetaldehyde + Glyceraldehyde3-phosphate | cytosol | 4.1.2.4 | - | -
rxn01200: Sedoheptulose-7-phosphate:D-glyceraldehyde-3-phosphate | Glyceraldehyde3-phosphate + Sedoheptulose7-phosphate -> ribose-5-phosphate + D-Xylulose5-phosphate | cytosol | 2.2.1.1 | - | -
rxn03884: 2-dehydro-3-deoxy-D-gluconate-6-phosphate | 2-Keto-3-deoxy-6-phosphogluconate <-> Pyruvate + Glyceraldehyde3-phosphate | cytosol | 4.1.2.14 | - | -
rxn03643: D-arabino-3-Hexulose 6-phosphate formaldehyde-lyase | Formaldehyde + D-Ribulose5-phosphate -> D-arabino-6-Phospho-hex-3-ulose | cytosol | 4.1.2.- | - | -
rxn01123: ATP:2-dehydro-3-deoxy-D-gluconate 6-phosphotransferase | ATP + 2-keto-3-deoxygluconate -> ADP + 2-Keto-3-deoxy-6-phosphogluconate | cytosol | 2.7.1.45 | - | -
rxn01275: ATP:D-Gluconate 6-phosphotransferase | ATP + GLCN -> ADP + 6-Phospho-D-gluconate | cytosol | 2.7.1.12 | - | -
rxn01986: 2-Deoxy-D-ribose 1-phosphate 1,5-phosphomutase | deoxyribose-1-phosphate <-> deoxyribose-5-phosphate | cytosol | 5.4.2.7 | - | -
rxn08647: glycerate kinase | ATP + Glycerate -> ADP + 2-Phospho-D-glycerate | cytosol | 2.7.1.31 | - | -